2702.101 (emmamglass/Gardnerella_Pangenome): Porphyrin and chlorophyll metabolism
Organism: Gardnerella vaginalis
11 reactions and 12 genes.
The model file names no subsystems; reactions are grouped by the subsystem or pathway that their identifiers have in BiGG, VMH, KEGG or MetaCyc, so a group may be only a fragment of its pathway.
The model names genes by KEGG entries, such as lmh:LMHCC_1455. These are probably homologs, not this organism's own genes.

reaction | equation | compartment | EC | gene rule | PMID
rxn07588_c: rxn07588 | S-Adenosyl-L-methionine + Cobalt-precorrin 6B ⇌ Cobalt-precorrin 7 + S-Adenosyl-homocysteine + H+ | cytosol | 2.1.1.-, 2.1.1.132 | lmh:LMHCC_1455 | -
rxn07587_c: S-Adenosyl-L-Methionine:Cobalt-Precorrin-5B (C1)-Methyltransferase | Cobalt-precorrin 5B + S-Adenosyl-L-methionine ⇌ Cobalt-precorrin 6 + S-Adenosyl-homocysteine + H+ | cytosol | 2.1.1.195 | fpra:CG447_11805 or pth:PTH_0951 | -
rxn35413_c: Uroporphyrinogen Methyltransferase | UroporphyrinogenIII + 2 S-Adenosyl-L-methionine ⇌ Precorrin 2 + 2 S-Adenosyl-homocysteine + H+ | cytosol | 2.1.1.107 | clg:Calag_1153 | -
rxn38539_c: Magnesium-protoporphyrin IX chelatase | Mg + Protoporphyrin + H2O + ATP ⇌ Mg-protoporphyrin IX + ADP + Phosphate + 3 H+ | cytosol | 6.6.1.1 | cij:WG74_05010 or mka:MK0192 | -
rxn32256_c: Glutamate--Trna Ligase | tRNA-Glu + ATP + L-Glutamate ⇌ L-Glutamyl-tRNA-Glu + PPi + AMP + H+ | cytosol | 6.1.1.17, 6.1.1.24 | gvh:HMPREF9231_0209 or bast:BAST_1520 | -
rxn38136_c: (S)-4-Amino-5-oxopentanoate 4,5-aminomutase | L-Glutamate1-semialdehyde ⇌ 5-Aminolevulinate | cytosol | 5.4.3.8 | ckp:ckrop_1905 | -
rxn32318_c: Coproporphyrinogen-Iii:S-Adenosyl-L-Methionine Oxidoreductase(Decarboxylating) | CoproporphyrinogenIII + 2 S-Adenosyl-L-methionine ⇌ ProtoporphyrinogenIX + 2 5'-Deoxyadenosine + 2 CO2 + 2 L-Methionine | cytosol | 1.3.98.3, 1.3.99.22 | dfo:Dform_00671 | -
rxn37661_c: Anaerobic Cobalt Chelatase | Co2+ + Sirohydrochlorin ⇌ Cobalt-precorrin 2 + 2 H+ | cytosol | 4.99.1.3 | kal:KALB_1452 | -
rxn11665_c: rxn11665 | Mg-Protoporphyrin IX 13-monomethyl ester + H2O + A ⇌ 13(1)-Hydroxy-Mg-protoporphyrin IX 13-monomethyl ester + AH2 | cytosol | - | cyj:Cyan7822_3999 | -
rxn11666_c: rxn11666 | 13(1)-Hydroxy-Mg-protoporphyrin IX 13-monomethyl ester + A ⇌ 13(1)-Oxo-Mg-protoporphyrin IX 13-monomethyl ester + AH2 | cytosol | - | cyj:Cyan7822_3999 | -
rxn11667_c: rxn11667 | 13(1)-Oxo-Mg-protoporphyrin IX 13-monomethyl ester + A ⇌ Divinylprotochlorophyllide + AH2 | cytosol | - | cyj:Cyan7822_3999 | -

Genes: lmh:LMHCC_1455, cij:WG74_05010, mka:MK0192, fpra:CG447_11805, pth:PTH_0951, gvh:HMPREF9231_0209, bast:BAST_1520, clg:Calag_1153, ckp:ckrop_1905, dfo:Dform_00671, kal:KALB_1452, cyj:Cyan7822_3999